A KEGG organism pathway
Organism: Escherichia coli DH1 (Prokaryotes > Bacteria > Enterobacteria > Escherichia)
Genes are placed on KEGG's reference pathway by orthology. The organism may not use every step.

Genes:
  EcDH1_0861: NUDIX hydrolase [K08311; EC 3.6.1.-]
  EcDH1_2562: ribonuclease, Rne/Rng family [K08300; EC 3.1.26.12]
  EcDH1_4197: DEAD/DEAH box helicase domain protein [K03732; EC 5.6.2.7]
  EcDH1_0909: Phosphopyruvate hydratase [K01689; EC 4.2.1.11]
  EcDH1_0541: Polyribonucleotide nucleotidyltransferase [K00962; EC 2.7.7.8]
  EcDH1_2845: DEAD/DEAH box helicase domain protein [K11927; EC 5.6.2.7]
  EcDH1_3814: VacB and RNase II family 3'-5' exoribonuclease [K12573; EC 3.1.13.1]
  EcDH1_0543: DEAD/DEAH box helicase domain protein [K05592; EC 5.6.2.7]
  EcDH1_4157: ATP-dependent DNA helicase, RecQ family [K03654; EC 5.6.2.4]
  EcDH1_4194: transcription termination factor Rho [K03628]
  EcDH1_4069: 6-phosphofructokinase [K00850; EC 2.7.1.11]
  EcDH1_3583: chaperone protein DnaK [K04043]
  EcDH1_3849: chaperonin GroEL [K04077; EC 5.6.1.7]
  EcDH1_3821: RNA chaperone Hfq [K03666]
  EcDH1_1168: Polyphosphate kinase [K00937; EC 2.7.4.1]
  EcDH1_3459: poly(A) polymerase [K00970; EC 2.7.7.19]

This pathway is RNA degradation - Escherichia coli DH1.
KEGG pathway edh03018
Class: Genetic Information Processing > Folding, sorting and degradation
